Pathway: Valine, leucine and isoleucine degradation - Pseudomonas solani PSBB082
KEGG pathway psob00280
Organism: Pseudomonas solani PSBB082 (Prokaryotes > Bacteria > other Gammaproteobacteria > Pseudomonas)
The steps and any description are KEGG's general ones. This genome's genes are matched to them by orthology.
Only part of this genome's gene assignments is listed here.
Class: Metabolism > Amino acid metabolism

Reactions
4-Methyl-2-oxopentanoate + Thiamin diphosphate => 3-Methyl-1-hydroxybutyl-ThPP. 4-Methyl-2-oxopentanoate + Thiamin diphosphate <=> 3-Methyl-1-hydroxybutyl-ThPP + CO2 (R07601, EC 1.2.4.4). Catalysed by 2-oxoisovalerate dehydrogenase E1 component subunit alpha: pdhA (ACSC9U_00780).
3-Methyl-1-hydroxybutyl-ThPP + Enzyme N6-(lipoyl)lysine <=> [Dihydrolipoyllysine-residue (2-methylpropanoyl)transferase] S-(3-methylbutanoyl)dihydrolipoyllysine + Thiamin diphosphate (R07602, EC 1.2.4.4). Catalysed by 2-oxoisovalerate dehydrogenase E1 component subunit alpha: pdhA.
Enzyme N6-(dihydrolipoyl)lysine => Enzyme N6-(lipoyl)lysine. Enzyme N6-(dihydrolipoyl)lysine + NAD+ <=> Enzyme N6-(lipoyl)lysine + NADH + H+ (R07618, EC 1.8.1.4). Catalysed by dihydrolipoyl dehydrogenase: lpdA (ACSC9U_06135), lpdA (ACSC9U_09890).
L-Leucine <=> 4-Methyl-2-oxopentanoate. L-Leucine + H2O + NAD+ <=> 4-Methyl-2-oxopentanoate + Ammonia + NADH + H+ (R01088, EC 1.4.1.9). Catalysed by leucine dehydrogenase: ACSC9U_00775.
3-Methyl-2-oxobutanoic acid + Thiamin diphosphate => 2-Methyl-1-hydroxypropyl-ThPP. 3-Methyl-2-oxobutanoic acid + Thiamin diphosphate <=> 2-Methyl-1-hydroxypropyl-ThPP + CO2 (R07599, EC 1.2.4.4). Catalysed by 2-oxoisovalerate dehydrogenase E1 component subunit alpha: pdhA.
2-Methyl-1-hydroxypropyl-ThPP + Enzyme N6-(lipoyl)lysine <=> [Dihydrolipoyllysine-residue (2-methylpropanoyl)transferase] S-(2-methylpropanoyl)dihydrolipoyllysine + Thiamin diphosphate (R07600, EC 1.2.4.4). Catalysed by 2-oxoisovalerate dehydrogenase E1 component subunit alpha: pdhA.
(S)-3-Methyl-2-oxopentanoic acid + Thiamin diphosphate => 2-Methyl-1-hydroxybutyl-ThPP. (S)-3-Methyl-2-oxopentanoic acid + Thiamin diphosphate <=> 2-Methyl-1-hydroxybutyl-ThPP + CO2 (R07603, EC 1.2.4.4). Catalysed by 2-oxoisovalerate dehydrogenase E1 component subunit alpha: pdhA.
Enzyme N6-(lipoyl)lysine + 2-Methyl-1-hydroxybutyl-ThPP => [Dihydrolipoyllysine-residue (2-methylpropanoyl)transferase] S-(2-methylbutanoyl)dihydrolipoyllysine + Thiamin diphosphate. 2-Methyl-1-hydroxybutyl-ThPP + Enzyme N6-(lipoyl)lysine <=> [Dihydrolipoyllysine-residue (2-methylpropanoyl)transferase] S-(2-methylbutanoyl)dihydrolipoyllysine + Thiamin diphosphate (R07604, EC 1.2.4.4). Catalysed by 2-oxoisovalerate dehydrogenase E1 component subunit alpha: pdhA.
2-Methylbut-2-enoyl-CoA => (2S,3S)-3-Hydroxy-2-methylbutanoyl-CoA. (2S,3S)-3-Hydroxy-2-methylbutanoyl-CoA <=> 2-Methylbut-2-enoyl-CoA + H2O (R04204, EC 4.2.1.17). Catalysed by 3-hydroxyacyl-CoA dehydrogenase / enoyl-CoA hydratase / 3-hydroxybutyryl-CoA epimerase / enoyl-CoA isomerase: fadB (ACSC9U_16380).
(2S,3S)-3-Hydroxy-2-methylbutanoyl-CoA <=> 2-Methylacetoacetyl-CoA. (2S,3S)-3-Hydroxy-2-methylbutanoyl-CoA + NAD+ <=> 2-Methylacetoacetyl-CoA + NADH + H+ (R04203, EC 1.1.1.35). Catalysed by 3-hydroxyacyl-CoA dehydrogenase / enoyl-CoA hydratase / 3-hydroxybutyryl-CoA epimerase / enoyl-CoA isomerase: fadB.
2-Methylacetoacetyl-CoA => Propanoyl-CoA + Acetyl-CoA. Propanoyl-CoA + Acetyl-CoA <=> CoA + 2-Methylacetoacetyl-CoA (R00927, EC 2.3.1.16). Catalysed by acetyl-CoA acyltransferase: fadA (ACSC9U_16375).
Acetyl-CoA <=> Acetoacetyl-CoA. 2 Acetyl-CoA <=> CoA + Acetoacetyl-CoA (R00238, EC 2.3.1.16). Catalysed by acetyl-CoA acyltransferase: fadA.
2-Methylprop-2-enoyl-CoA => (S)-3-Hydroxyisobutyryl-CoA. 2-Methylprop-2-enoyl-CoA + H2O <=> (S)-3-Hydroxyisobutyryl-CoA (R04224, EC 4.2.1.17). Catalysed by 3-hydroxyacyl-CoA dehydrogenase / enoyl-CoA hydratase / 3-hydroxybutyryl-CoA epimerase / enoyl-CoA isomerase: fadB.
3-Methylcrotonyl-CoA <=> 3-Hydroxyisovaleryl-CoA. 3-Hydroxyisovaleryl-CoA <=> 3-Methylcrotonyl-CoA + H2O (R04137, EC 4.2.1.17). Catalysed by 3-hydroxyacyl-CoA dehydrogenase / enoyl-CoA hydratase / 3-hydroxybutyryl-CoA epimerase / enoyl-CoA isomerase: fadB.
L-Valine <=> 3-Methyl-2-oxobutanoic acid. L-Valine + H2O + NAD+ <=> 3-Methyl-2-oxobutanoic acid + Ammonia + NADH + H+ (R01434, EC 1.4.1.9). Catalysed by leucine dehydrogenase: ACSC9U_00775.
L-3-Aminoisobutanoate <=> (S)-Methylmalonate semialdehyde. L-Alanine + (S)-Methylmalonate semialdehyde <=> Pyruvate + L-3-Aminoisobutanoate (R04187, EC 2.6.1.18). Catalysed by beta-alanine--pyruvate transaminase: ACSC9U_21600.

Modules complete in this genome
Leucine degradation, leucine => acetoacetate + acetyl-CoA (M00036)
